filtered-Reactions.tbl (DriesClose/Validation-PaRMMoSaHN): UDP-N-acetyl-D-glucosamine biosynthesis I
Organism: an organism or community that the file does not name
9 reactions and 4 genes.

1. D-glucose-6-phosphate aldose-ketose-isomerase (rxn00558_c0), EC 5.3.1.9
   D-glucose-6-phosphate <=> D-fructose-6-phosphate  (cytosol)
   Genes: HFBJIN_01820

2. L-glutamine:D-fructose-6-phosphate isomerase (deaminating) (rxn00555_c0), EC 2.6.1.16, 5.3.1.19
   L-Glutamine + D-fructose-6-phosphate <=> L-Glutamate + D-Glucosamine phosphate  (cytosol)
   Genes: HFBJIN_01390

3. L-glutamine:D-fructose-6-phosphate isomerase (deaminating) (rxn15064_c0), EC 2.6.1.16, 5.3.1.19
   L-Glutamine + 6-O-phosphonato-beta-D-fructofuranose <=> L-Glutamate + D-Glucosamine phosphate  (cytosol)
   Genes: HFBJIN_01390

4. D-Glucosamine 1-phosphate 1,6-phosphomutase (rxn01485_c0), EC 5.4.2.10
   D-Glucosamine1-phosphate <=> D-Glucosamine phosphate  (cytosol)
   Genes: HFBJIN_01245

5. beta-D-Glucose 6-phosphate ketol-isomerase (rxn02380_c0), EC 5.3.1.9
   beta-D-Glucose 6-phosphate <=> D-fructose-6-phosphate  (cytosol)
   Genes: HFBJIN_01820

6. alpha-D-Glucose 6-phosphate ketol-isomerase (rxn01977_c0), EC 5.3.1.9
   D-glucose-6-phosphate <=> beta-D-Glucose 6-phosphate  (cytosol)
   Genes: HFBJIN_01820

7. Acetyl-CoA:D-glucosamine-1-phosphate N-acetyltransferase (rxn03638_c0), EC 2.3.1.157
   Acetyl-CoA + D-Glucosamine1-phosphate => H+ + CoA + N-Acetyl-D-glucosamine1-phosphate  (cytosol)
   Genes: HFBJIN_00455

8. UTP:N-acetyl-alpha-D-glucosamine-1-phosphate uridylyltransferase (rxn00293_c0), EC 2.7.7.23
   UTP + N-Acetyl-D-glucosamine1-phosphate <=> PPi + UDP-N-acetylglucosamine  (cytosol)
   Genes: HFBJIN_00455

9. alpha-D-Glucose 6-phosphate ketol-isomerase (rxn15364_c0), EC 5.3.1.9
   6-O-phosphonato-alpha-D-glucopyranose <=> 6-O-phosphonato-beta-D-fructofuranose  (cytosol)
   Genes: HFBJIN_01820